petroselinate biosynthesis in an organism or community that the file does not name
Subsystem of Andres (Talon-Jost/SynCom), a genome-scale metabolic model of an organism or community that the file does not name. It holds 25 reactions and 15 genes.

1. (3R)-3-Hydroxypalmitoyl-[acyl-carrier-protein]:NADP+ oxidoreductase (rxn05336_c0), EC 2.3.1.86
   NADP + R-3-hydroxypalmitoyl-acyl-carrierprotein- ⇌ H+ + NADPH + 3-oxohexadecanoyl-acp  (cytosol)
   Genes: gnl_DSMZ_unitig_0_quiver_consensus_1967312_1968049 or gnl_DSMZ_unitig_0_quiver_consensus_2598392_2596794 or gnl_DSMZ_unitig_0_quiver_consensus_3470051_3471631 or gnl_DSMZ_unitig_0_quiver_consensus_4185976_4184468 or gnl_DSMZ_unitig_0_quiver_consensus_4565180_4563594 or gnl_DSMZ_unitig_0_quiver_consensus_5260070_5258406 or gnl_DSMZ_unitig_0_quiver_consensus_5873916_5872237 or gnl_DSMZ_unitig_0_quiver_consensus_835956_836534
   KEGG R04543; MetaNetX MNXR94946

2. (3R)-3-Hydroxyhexanoyl-[acyl-carrier-protein]:NADP+ oxidoreductase (rxn05337_c0), EC 2.3.1.86
   NADP + D-3-Hydroxyhexanoyl-[acp] ⇌ H+ + NADPH + 3-Oxohexanoyl-[acp]  (cytosol)
   Genes: gnl_DSMZ_unitig_0_quiver_consensus_1967312_1968049 or gnl_DSMZ_unitig_0_quiver_consensus_2598392_2596794 or gnl_DSMZ_unitig_0_quiver_consensus_3470051_3471631 or gnl_DSMZ_unitig_0_quiver_consensus_4185976_4184468 or gnl_DSMZ_unitig_0_quiver_consensus_4565180_4563594 or gnl_DSMZ_unitig_0_quiver_consensus_5260070_5258406 or gnl_DSMZ_unitig_0_quiver_consensus_5873916_5872237 or gnl_DSMZ_unitig_0_quiver_consensus_835956_836534
   KEGG R04953; MetaNetX MNXR94952

3. (3R)-3-Hydroxybutanoyl-[acyl-carrier protein]:NADP+ oxidoreductase (rxn05339_c0), EC 2.3.1.86
   NADP + (R)-3-Hydroxybutanoyl-[acyl-carrier protein] ⇌ H+ + NADPH + Acetoacetyl-ACP  (cytosol)
   Genes: gnl_DSMZ_unitig_0_quiver_consensus_1967312_1968049 or gnl_DSMZ_unitig_0_quiver_consensus_2598392_2596794 or gnl_DSMZ_unitig_0_quiver_consensus_3470051_3471631 or gnl_DSMZ_unitig_0_quiver_consensus_4185976_4184468 or gnl_DSMZ_unitig_0_quiver_consensus_4565180_4563594 or gnl_DSMZ_unitig_0_quiver_consensus_5260070_5258406 or gnl_DSMZ_unitig_0_quiver_consensus_5873916_5872237 or gnl_DSMZ_unitig_0_quiver_consensus_835956_836534
   KEGG R04533; MetaNetX MNXR94951

4. (3R)-3-Hydroxydodecanoyl-[acyl-carrier-protein]:NADP+ oxidoreductase (rxn05340_c0), EC 2.3.1.86
   NADP + D-3-Hydroxydodecanoyl-[acp] ⇌ H+ + NADPH + 3-oxododecanoyl-acp  (cytosol)
   Genes: gnl_DSMZ_unitig_0_quiver_consensus_1967312_1968049 or gnl_DSMZ_unitig_0_quiver_consensus_2598392_2596794 or gnl_DSMZ_unitig_0_quiver_consensus_3470051_3471631 or gnl_DSMZ_unitig_0_quiver_consensus_4185976_4184468 or gnl_DSMZ_unitig_0_quiver_consensus_4565180_4563594 or gnl_DSMZ_unitig_0_quiver_consensus_5260070_5258406 or gnl_DSMZ_unitig_0_quiver_consensus_5873916_5872237 or gnl_DSMZ_unitig_0_quiver_consensus_835956_836534
   KEGG R04964; MetaNetX MNXR94942

5. (3R)-3-Hydroxyoctanoyl-[acyl-carrier-protein]:NADP+ oxidoreductase (rxn05341_c0), EC 2.3.1.86
   NADP + (R)-3-Hydroxyoctanoyl-[acyl-carrier protein] ⇌ H+ + NADPH + 3-oxooctanoyl-acp  (cytosol)
   Genes: gnl_DSMZ_unitig_0_quiver_consensus_1967312_1968049 or gnl_DSMZ_unitig_0_quiver_consensus_2598392_2596794 or gnl_DSMZ_unitig_0_quiver_consensus_3470051_3471631 or gnl_DSMZ_unitig_0_quiver_consensus_4185976_4184468 or gnl_DSMZ_unitig_0_quiver_consensus_4565180_4563594 or gnl_DSMZ_unitig_0_quiver_consensus_5260070_5258406 or gnl_DSMZ_unitig_0_quiver_consensus_5873916_5872237 or gnl_DSMZ_unitig_0_quiver_consensus_835956_836534
   KEGG R04536; MetaNetX MNXR94953

6. (3R)-3-Hydroxytetradecanoyl-[acyl-carrier-protein]:NADP+ oxidoreductase (rxn05342_c0), EC 2.3.1.86
   NADP + HMA ⇌ H+ + NADPH + 3-oxotetradecanoyl-acp  (cytosol)
   Genes: gnl_DSMZ_unitig_0_quiver_consensus_1967312_1968049 or gnl_DSMZ_unitig_0_quiver_consensus_2598392_2596794 or gnl_DSMZ_unitig_0_quiver_consensus_3470051_3471631 or gnl_DSMZ_unitig_0_quiver_consensus_4185976_4184468 or gnl_DSMZ_unitig_0_quiver_consensus_4565180_4563594 or gnl_DSMZ_unitig_0_quiver_consensus_5260070_5258406 or gnl_DSMZ_unitig_0_quiver_consensus_5873916_5872237 or gnl_DSMZ_unitig_0_quiver_consensus_835956_836534
   KEGG R04566; MetaNetX MNXR94944

7. Octanoyl-[acyl-carrier protein]:malonyl-[acyl-carrier-protein] C-acyltransferase (decarboxylating) (rxn05343_c0), EC 2.3.1.86
   H+ + Octanoyl-ACP + Malonyl-acyl-carrierprotein- → CO2 + 3-oxodecanoyl-acp + ACP  (cytosol)
   Genes: gnl_DSMZ_unitig_0_quiver_consensus_1908170_1906956 or gnl_DSMZ_unitig_0_quiver_consensus_1968596_1969837 or gnl_DSMZ_unitig_0_quiver_consensus_2598392_2596794 or gnl_DSMZ_unitig_0_quiver_consensus_3470051_3471631 or gnl_DSMZ_unitig_0_quiver_consensus_3985814_3987070 or gnl_DSMZ_unitig_0_quiver_consensus_4185976_4184468 or gnl_DSMZ_unitig_0_quiver_consensus_4565180_4563594 or gnl_DSMZ_unitig_0_quiver_consensus_5260070_5258406 or gnl_DSMZ_unitig_0_quiver_consensus_545906_544686 or gnl_DSMZ_unitig_0_quiver_consensus_5873916_5872237 or gnl_DSMZ_unitig_0_quiver_consensus_835956_836534
   KEGG R04960; MetaNetX MNXR109251

8. (3R)-3-Hydroxydecanoyl-[acyl-carrier-protein]:NADP+ oxidoreductase (rxn05338_c0), EC 2.3.1.86
   H+ + NADPH + 3-oxodecanoyl-acp → NADP + (R)-3-Hydroxydecanoyl-[acyl-carrier protein]  (cytosol)
   Genes: gnl_DSMZ_unitig_0_quiver_consensus_1967312_1968049 or gnl_DSMZ_unitig_0_quiver_consensus_2598392_2596794 or gnl_DSMZ_unitig_0_quiver_consensus_3470051_3471631 or gnl_DSMZ_unitig_0_quiver_consensus_4185976_4184468 or gnl_DSMZ_unitig_0_quiver_consensus_4565180_4563594 or gnl_DSMZ_unitig_0_quiver_consensus_5260070_5258406 or gnl_DSMZ_unitig_0_quiver_consensus_5873916_5872237 or gnl_DSMZ_unitig_0_quiver_consensus_835956_836534
   KEGG R04534; MetaNetX MNXR94941

9. Tetradecanoyl-[acyl-carrier protein]:malonyl-[acyl-carrier-protein] C-acyltransferase (decarboxylating) (rxn05344_c0), EC 2.3.1.86
   H+ + Myristoyl-ACP + Malonyl-acyl-carrierprotein- → CO2 + 3-oxohexadecanoyl-acp + ACP  (cytosol)
   Genes: gnl_DSMZ_unitig_0_quiver_consensus_1908170_1906956 or gnl_DSMZ_unitig_0_quiver_consensus_1968596_1969837 or gnl_DSMZ_unitig_0_quiver_consensus_2598392_2596794 or gnl_DSMZ_unitig_0_quiver_consensus_3470051_3471631 or gnl_DSMZ_unitig_0_quiver_consensus_3985814_3987070 or gnl_DSMZ_unitig_0_quiver_consensus_4185976_4184468 or gnl_DSMZ_unitig_0_quiver_consensus_4565180_4563594 or gnl_DSMZ_unitig_0_quiver_consensus_5260070_5258406 or gnl_DSMZ_unitig_0_quiver_consensus_545906_544686 or gnl_DSMZ_unitig_0_quiver_consensus_5873916_5872237 or gnl_DSMZ_unitig_0_quiver_consensus_835956_836534
   KEGG R04968; MetaNetX MNXR109257

10. dodecanoyl-[acyl-carrier-protein]:malonyl-[acyl-carrier-protein] C-acyltransferase (decarboxylating) (rxn05345_c0), EC 2.3.1.86
   H+ + Dodecanoyl-ACP + Malonyl-acyl-carrierprotein- → CO2 + 3-oxotetradecanoyl-acp + ACP  (cytosol)
   Genes: gnl_DSMZ_unitig_0_quiver_consensus_1908170_1906956 or gnl_DSMZ_unitig_0_quiver_consensus_1968596_1969837 or gnl_DSMZ_unitig_0_quiver_consensus_2598392_2596794 or gnl_DSMZ_unitig_0_quiver_consensus_3470051_3471631 or gnl_DSMZ_unitig_0_quiver_consensus_3985814_3987070 or gnl_DSMZ_unitig_0_quiver_consensus_4185976_4184468 or gnl_DSMZ_unitig_0_quiver_consensus_4565180_4563594 or gnl_DSMZ_unitig_0_quiver_consensus_5260070_5258406 or gnl_DSMZ_unitig_0_quiver_consensus_545906_544686 or gnl_DSMZ_unitig_0_quiver_consensus_5873916_5872237 or gnl_DSMZ_unitig_0_quiver_consensus_835956_836534
   KEGG R04726; MetaNetX MNXR109082

11. butyryl-[acyl-carrier protein]:malonyl-[acyl-carrier-protein] C-acyltransferase (decarboxylating) (rxn05346_c0), EC 2.3.1.86
   H+ + Butyryl-ACP + Malonyl-acyl-carrierprotein- → CO2 + 3-Oxohexanoyl-[acp] + ACP  (cytosol)
   Genes: gnl_DSMZ_unitig_0_quiver_consensus_1908170_1906956 or gnl_DSMZ_unitig_0_quiver_consensus_1968596_1969837 or gnl_DSMZ_unitig_0_quiver_consensus_2598392_2596794 or gnl_DSMZ_unitig_0_quiver_consensus_3470051_3471631 or gnl_DSMZ_unitig_0_quiver_consensus_3985814_3987070 or gnl_DSMZ_unitig_0_quiver_consensus_4185976_4184468 or gnl_DSMZ_unitig_0_quiver_consensus_4565180_4563594 or gnl_DSMZ_unitig_0_quiver_consensus_5260070_5258406 or gnl_DSMZ_unitig_0_quiver_consensus_545906_544686 or gnl_DSMZ_unitig_0_quiver_consensus_5873916_5872237 or gnl_DSMZ_unitig_0_quiver_consensus_835956_836534
   KEGG R04952; MetaNetX MNXR109245

12. Acyl-[acyl-carrier-protein]:malonyl-[acyl-carrier-protein] C-acyltransferase (decarboxylating) (rxn05347_c0), EC 2.3.1.86
   H+ + Malonyl-acyl-carrierprotein- + Acetyl-ACP → CO2 + Acetoacetyl-ACP + ACP  (cytosol)
   Genes: gnl_DSMZ_unitig_0_quiver_consensus_1908170_1906956 or gnl_DSMZ_unitig_0_quiver_consensus_1968596_1969837 or gnl_DSMZ_unitig_0_quiver_consensus_2598392_2596794 or gnl_DSMZ_unitig_0_quiver_consensus_3470051_3471631 or gnl_DSMZ_unitig_0_quiver_consensus_3985814_3987070 or gnl_DSMZ_unitig_0_quiver_consensus_4185976_4184468 or gnl_DSMZ_unitig_0_quiver_consensus_4565180_4563594 or gnl_DSMZ_unitig_0_quiver_consensus_5260070_5258406 or gnl_DSMZ_unitig_0_quiver_consensus_545906_544686 or gnl_DSMZ_unitig_0_quiver_consensus_5873916_5872237 or gnl_DSMZ_unitig_0_quiver_consensus_835956_836534
   KEGG R04355; MetaNetX MNXR100912

13. Decanoyl-[acyl-carrier protein]:malonyl-[acyl-carrier-protein] C-acyltransferase (decarboxylating) (rxn05348_c0), EC 2.3.1.86
   H+ + Decanoyl-ACP + Malonyl-acyl-carrierprotein- → CO2 + 3-oxododecanoyl-acp + ACP  (cytosol)
   Genes: gnl_DSMZ_unitig_0_quiver_consensus_1908170_1906956 or gnl_DSMZ_unitig_0_quiver_consensus_1968596_1969837 or gnl_DSMZ_unitig_0_quiver_consensus_2598392_2596794 or gnl_DSMZ_unitig_0_quiver_consensus_3470051_3471631 or gnl_DSMZ_unitig_0_quiver_consensus_3985814_3987070 or gnl_DSMZ_unitig_0_quiver_consensus_4185976_4184468 or gnl_DSMZ_unitig_0_quiver_consensus_4565180_4563594 or gnl_DSMZ_unitig_0_quiver_consensus_5260070_5258406 or gnl_DSMZ_unitig_0_quiver_consensus_545906_544686 or gnl_DSMZ_unitig_0_quiver_consensus_5873916_5872237 or gnl_DSMZ_unitig_0_quiver_consensus_835956_836534
   KEGG R04963; MetaNetX MNXR109254

14. hexanoyl-[acyl-carrier protein]:malonyl-[acyl-carrier-protein] C-acyltransferase (decarboxylating) (rxn05350_c0), EC 2.3.1.86
   H+ + Hexanoyl-ACP + Malonyl-acyl-carrierprotein- → CO2 + 3-oxooctanoyl-acp + ACP  (cytosol)
   Genes: gnl_DSMZ_unitig_0_quiver_consensus_1908170_1906956 or gnl_DSMZ_unitig_0_quiver_consensus_1968596_1969837 or gnl_DSMZ_unitig_0_quiver_consensus_2598392_2596794 or gnl_DSMZ_unitig_0_quiver_consensus_3470051_3471631 or gnl_DSMZ_unitig_0_quiver_consensus_3985814_3987070 or gnl_DSMZ_unitig_0_quiver_consensus_4185976_4184468 or gnl_DSMZ_unitig_0_quiver_consensus_4565180_4563594 or gnl_DSMZ_unitig_0_quiver_consensus_5260070_5258406 or gnl_DSMZ_unitig_0_quiver_consensus_545906_544686 or gnl_DSMZ_unitig_0_quiver_consensus_5873916_5872237 or gnl_DSMZ_unitig_0_quiver_consensus_835956_836534
   KEGG R04957; MetaNetX MNXR109248

15. Dodecanoyl-[acyl-carrier-protein] hydrolase (rxn06556_c0), EC 3.1.2.21
   H2O + Dodecanoyl-ACP → H+ + ACP + ddca  (cytosol)
   Genes: gnl_DSMZ_unitig_0_quiver_consensus_2094591_2092192 or gnl_DSMZ_unitig_0_quiver_consensus_6662399_6660216 or gnl_DSMZ_unitig_0_quiver_consensus_801568_799376
   KEGG R04014; MetaNetX MNXR108591

16. 3-oxoacyl-[acyl-carrier-protein] reductase (n-C12:1) (rxn07987_c0), EC 1.1.1.100
   H+ + NADPH + 3-oxo-cis-dodec-5-enoyl-[acyl-carrier protein] ⇌ NADP + (R)-3-hydroxy-cis-dodec-5-enoyl-[acyl-carrier protein]  (cytosol)
   Genes: gnl_DSMZ_unitig_0_quiver_consensus_1967312_1968049

17. 3-oxoacyl-[acyl-carrier-protein] reductase (n-C14:1) (rxn07989_c0), EC 1.1.1.100
   H+ + NADPH + 3-oxo-cis-myristol-7-eoyl-[acyl-carrier protein] ⇌ NADP + (R)-3-hydroxy-cis-myristol-7-eoyl-[acyl-carrier protein]  (cytosol)
   Genes: gnl_DSMZ_unitig_0_quiver_consensus_1967312_1968049

18. 3-oxoacyl-[acyl-carrier-protein] reductase (n-C16:1) (rxn07991_c0), EC 1.1.1.100
   H+ + NADPH + 3-oxo-cis-palm-9-eoyl-[acyl-carrier protein] ⇌ NADP + (R)-3-hydroxy-cis-palm-9-eoyl-[acyl-carrier protein]  (cytosol)
   Genes: gnl_DSMZ_unitig_0_quiver_consensus_1967312_1968049

19. 3-oxoacyl-[acyl-carrier-protein] reductase (n-C18:0) (rxn07992_c0), EC 1.1.1.100
   H+ + NADPH + 3-Oxooctadecanoyl-[acyl-carrier protein] ⇌ NADP + R-3-Hydroxyoctadecanoyl-acyl-carrierprotein-  (cytosol)
   Genes: gnl_DSMZ_unitig_0_quiver_consensus_1967312_1968049

20. 3-oxoacyl-[acyl-carrier-protein] reductase (n-C18:1) (rxn07993_c0), EC 1.1.1.100
   H+ + NADPH + 3-oxo-cis-vacc-11-enoyl-[acyl-carrier protein] ⇌ NADP + (R)-3-hydroxy-cis-vacc-11-enoyl-[acyl-carrier protein]  (cytosol)
   Genes: gnl_DSMZ_unitig_0_quiver_consensus_1967312_1968049

21. fatty-acyl-ACP hydrolase (rxn08433_c0), EC 3.1.2.14
   H2O + Decanoyl-ACP → H+ + ACP + Decanoate  (cytosol)
   KEGG R08158; MetaNetX MNXR111735

22. fatty-acyl-ACP hydrolase (rxn08434_c0), EC 3.1.2.14
   H2O + Myristoyl-ACP → H+ + ACP + Myristic acid  (cytosol)
   KEGG R08159; MetaNetX MNXR111736

23. fatty-acyl-ACP hydrolase (rxn08438_c0), EC 3.1.2.14
   H2O + Octanoyl-ACP → H+ + ACP + octanoate  (cytosol)
   KEGG R08157; MetaNetX MNXR111734

24. fatty-acyl-ACP hydrolase (rxn09456_c0), EC 3.1.2.14
   H2O + Octadecanoyl-ACP → H+ + ACP + ocdca  (cytosol)

25. RXN-9548 (rxn34724_c0), EC 3.1.2.14
   H2O + Stearoyl-[acyl-carrier protein] → H+ + ACP + ocdca  (cytosol)